Aminoacyl-tRNA biosynthesis - Agrobacterium vitis VAR03-1
KEGG pathway avf00970
Organism: Agrobacterium vitis VAR03-1 (Prokaryotes > Bacteria > Alphaproteobacteria > Agrobacterium)
Genes are placed on KEGG's reference pathway by orthology. The organism may not use every step.
Only part of this genome's gene assignments is listed here.
Class: Genetic Information Processing > Translation

Reactions:
- L-Tyrosine => L-Tyrosyl-tRNA(Tyr). ATP + L-Tyrosine + tRNA(Tyr) <=> AMP + Diphosphate + L-Tyrosyl-tRNA(Tyr) (R02918, EC 6.1.1.1). Catalysed by tyrosyl-tRNA synthetase: tyrS (RvVAR031_18300).
- L-Alanine => L-Alanyl-tRNA. ATP + L-Alanine + tRNA(Ala) <=> AMP + Diphosphate + L-Alanyl-tRNA (R03038, EC 6.1.1.7). Catalysed by alanyl-tRNA synthetase: alaS_2 (RvVAR031_21760).
- L-Arginine => L-Arginyl-tRNA(Arg). ATP + L-Arginine + tRNA(Arg) <=> AMP + Diphosphate + L-Arginyl-tRNA(Arg) (R03646, EC 6.1.1.19). Catalysed by arginyl-tRNA synthetase: argS (RvVAR031_22640).
- L-Asparaginyl-tRNA(Asn) => L-Aspartyl-tRNA(Asn). L-Asparaginyl-tRNA(Asn) + L-Glutamate + Orthophosphate + ADP <=> L-Aspartyl-tRNA(Asn) + L-Glutamine + ATP + H2O (R04212, EC 6.3.5.6). Catalysed by aspartyl-tRNA(Asn)/glutamyl-tRNA(Gln) amidotransferase subunit A: gatA (RvVAR031_16660), gatA_1 (RvVAR031_34370), gatA_2 (RvVAR031_42830); aspartyl-tRNA(Asn)/glutamyl-tRNA(Gln) amidotransferase subunit B: gatB (RvVAR031_16730); aspartyl-tRNA(Asn)/glutamyl-tRNA(Gln) amidotransferase subunit C: gatC (RvVAR031_16650).
- L-Cysteine => L-Cysteinyl-tRNA(Cys). ATP + L-Cysteine + tRNA(Cys) <=> AMP + Diphosphate + L-Cysteinyl-tRNA(Cys) (R03650, EC 6.1.1.16). Catalysed by cysteinyl-tRNA synthetase: cysS (RvVAR031_14450).
- Glutaminyl-tRNA => L-Glutamyl-tRNA(Gln). Glutaminyl-tRNA + L-Glutamate + Orthophosphate + ADP <=> L-Glutamyl-tRNA(Gln) + L-Glutamine + ATP + H2O (R03905, EC 6.3.5.7). Catalysed by aspartyl-tRNA(Asn)/glutamyl-tRNA(Gln) amidotransferase subunit A: gatA, gatA_1, gatA_2; aspartyl-tRNA(Asn)/glutamyl-tRNA(Gln) amidotransferase subunit B: gatB; aspartyl-tRNA(Asn)/glutamyl-tRNA(Gln) amidotransferase subunit C: gatC.
- Glycine => Glycyl-tRNA(Gly). ATP + Glycine + tRNA(Gly) <=> AMP + Diphosphate + Glycyl-tRNA(Gly) (R03654, EC 6.1.1.14). Catalysed by glycyl-tRNA synthetase alpha chain: glyQ (RvVAR031_10450); glycyl-tRNA synthetase beta chain: glyS (RvVAR031_10480).
- L-Histidine => L-Histidyl-tRNA(His). ATP + L-Histidine + tRNA(His) <=> AMP + Diphosphate + L-Histidyl-tRNA(His) (R03655, EC 6.1.1.21). Catalysed by histidyl-tRNA synthetase: hisS (RvVAR031_33740).
- L-Isoleucine => L-Isoleucyl-tRNA(Ile). ATP + L-Isoleucine + tRNA(Ile) <=> AMP + Diphosphate + L-Isoleucyl-tRNA(Ile) (R03656, EC 6.1.1.5). Catalysed by isoleucyl-tRNA synthetase: ileS (RvVAR031_33880).
- L-Leucine => L-Leucyl-tRNA. ATP + L-Leucine + tRNA(Leu) <=> AMP + Diphosphate + L-Leucyl-tRNA (R03657, EC 6.1.1.4). Catalysed by leucyl-tRNA synthetase: leuS (RvVAR031_03670).
- L-Lysine => L-Lysyl-tRNA. ATP + L-Lysine + tRNA(Lys) <=> AMP + Diphosphate + L-Lysyl-tRNA (R03658, EC 6.1.1.6). Catalysed by lysyl-tRNA synthetase, class II: lysS (RvVAR031_31220).
- L-Methionine => L-Methionyl-tRNA. ATP + L-Methionine + tRNA(Met) <=> AMP + Diphosphate + L-Methionyl-tRNA (R03659, EC 6.1.1.10). Catalysed by methionyl-tRNA synthetase: metG (RvVAR031_19120).
- L-Methionyl-tRNA + 10-Formyltetrahydrofolate <=> Tetrahydrofolate + N-Formylmethionyl-tRNA (R03940, EC 2.1.2.9). Catalysed by methionyl-tRNA formyltransferase: fmt (RvVAR031_08020).
- L-Phenylalanine => L-Phenylalanyl-tRNA(Phe). ATP + L-Phenylalanine + tRNA(Phe) <=> AMP + Diphosphate + L-Phenylalanyl-tRNA(Phe) (R03660, EC 6.1.1.20). Catalysed by phenylalanyl-tRNA synthetase alpha chain: pheS (RvVAR031_05440); phenylalanyl-tRNA synthetase beta chain: pheT (RvVAR031_05460).
- L-Proline => L-Prolyl-tRNA(Pro). ATP + L-Proline + tRNA(Pro) <=> AMP + Diphosphate + L-Prolyl-tRNA(Pro) (R03661, EC 6.1.1.15). Catalysed by prolyl-tRNA synthetase: proS (RvVAR031_16380).
- L-Serine => L-Seryl-tRNA(Ser). ATP + L-Serine + tRNA(Ser) <=> AMP + Diphosphate + L-Seryl-tRNA(Ser) (R03662, EC 6.1.1.11). Catalysed by seryl-tRNA synthetase: serS (RvVAR031_22560).
- L-Threonine => L-Threonyl-tRNA(Thr). ATP + L-Threonine + tRNA(Thr) <=> AMP + Diphosphate + L-Threonyl-tRNA(Thr) (R03663, EC 6.1.1.3). Catalysed by threonyl-tRNA synthetase: thrS (RvVAR031_19550).
- L-Tryptophan => L-Tryptophanyl-tRNA(Trp). ATP + L-Tryptophan + tRNA(Trp) <=> AMP + Diphosphate + L-Tryptophanyl-tRNA(Trp) (R03664, EC 6.1.1.2). Catalysed by tryptophanyl-tRNA synthetase: trpS (RvVAR031_07170).
- L-Valine => L-Valyl-tRNA(Val). ATP + L-Valine + tRNA(Val) <=> AMP + Diphosphate + L-Valyl-tRNA(Val) (R03665, EC 6.1.1.9). Catalysed by valyl-tRNA synthetase: valS (RvVAR031_22700).
- L-Aspartate => L-Aspartyl-tRNA(Asp). tRNA(Asp) + L-Aspartate + ATP <=> L-Aspartyl-tRNA(Asp) + Diphosphate + AMP (R05577, EC 6.1.1.12). Catalysed by aspartyl-tRNA synthetase: aspS (RvVAR031_15240).
- L-Glutamate => L-Glutamyl-tRNA(Glu). tRNA(Glu) + L-Glutamate + ATP <=> L-Glutamyl-tRNA(Glu) + Diphosphate + AMP (R05578, EC 6.1.1.17). Catalysed by glutamyl-tRNA synthetase: gltX (RvVAR031_31230).
- L-Serine => L-Seryl-tRNA(Sec). ATP + L-Serine + tRNA(Sec) <=> AMP + Diphosphate + L-Seryl-tRNA(Sec) (R08218, EC 6.1.1.11). Catalysed by seryl-tRNA synthetase: serS.

Other genes on the map:
- RvVAR031_t00310: tRNA-Trp [K14235]
- RvVAR031_t00290: tRNA-Tyr [K14236]
